AGORA2 Streptococcus agalactiae 2603V R: Flavonoid, isoflavonoid, and polyphenol metabolism
Organism: Streptococcus agalactiae 2603V R
14 reactions and 8 genes.

- S-Adenosyl-L-methionine + zymosterol <-> S-Adenosyl-L-homocysteine + Fecosterol + H+ in the cytosol. S-Adenosyl-L-methionine:zymosterol C-methyltransferase, encoded by SAG1315 or NP_688313.1.
- S-Adenosyl-L-methionine + Cycloartenol <-> 24-Methylenecycloartanol + S-Adenosyl-L-homocysteine + H+ in the cytosol. S-Adenosyl-L-methionine: Cycloartenol Methyltransferase, encoded by NP_688313.1 or SAG1315.
- S-Adenosyl-L-methionine + Apigenin <-> Acacetin + S-Adenosyl-L-homocysteine + H+ in the cytosol. S-Adenosyl-L-methionine:5,7,4-trihydroxyflavone 4-O-methyltransferase, encoded by NP_688738.1 or SAG1748.
- Caffeoyl-CoA + Pelargonidin 3,5-di-beta-D-glucoside <-> CoA + H+ + Pelargonidin 3-glucoside 5-caffeoylglucoside in the cytosol. hydroxycinnamoyl-CoA:anthocyanidin 3,5-diglucoside 5-O-glucoside-6-O-hydroxycinnamoyltransferase, encoded by SAG1538.
- Caffeoyl-CoA + Delphinidin 3,5-diglucoside <-> CoA + Delphinidin 3-glucoside 5-caffoyl-glucoside + H+ in the cytosol. hydroxycinnamoyl-CoA:anthocyanidin 3,5-diglucoside 5-O-glucoside-6-O-hydroxycinnamoyltransferase, encoded by SAG1538.
- 4-coumaroyl-CoA(4-) + Pelargonidin 3,5-di-beta-D-glucoside <-> Pelargonidin 3-O-beta-D-glucoside 5-O-(6-coumaroyl-beta-D-glucoside) + CoA in the cytosol. hydroxycinnamoyl-CoA:anthocyanidin 3,5-diglucoside 5-O-glucoside-6-O-hydroxycinnamoyltransferase, encoded by SAG1538.
- 4-coumaroyl-CoA(4-) + Delphinidin 3,5-diglucoside <-> Delphinidin 3-O-beta-D-glucoside 5-O-(6-coumaroyl-beta-D-glucoside) + CoA in the cytosol. hydroxycinnamoyl-CoA:anthocyanidin 3,5-diglucoside 5-O-glucoside-6-O-hydroxycinnamoyltransferase, encoded by SAG1538.
- Caffeoyl-CoA + Cyanin <-> Cyanidin 3-glucoside 5-caffeoylglucoside + CoA + H+ in the cytosol. hydroxycinnamoyl-CoA:anthocyanidin 3,5-diglucoside 5-O-glucoside-6-O-hydroxycinnamoyltransferase, encoded by SAG1538.
- 4-coumaroyl-CoA(4-) + Cyanin <-> Cyanidin 3-O-beta-D-glucoside 5-O-(6-coumaroyl-beta-D-glucoside) + CoA in the cytosol. hydroxycinnamoyl-CoA:anthocyanidin 3,5-diglucoside 5-O-glucoside-6-O-hydroxycinnamoyltransferase, encoded by SAG1538.
- NAD+ + (R)-Mandelate <-> Benzoylformate + H+ + NADH in the cytosol. (R)-mandelate:NAD+ 2-oxidoreductase, encoded by NP_688060.1 or SAG1051.
- H2O + NAD+ + (R)-(+)-Citronellal <-> Citronellate + 2 H+ + NADH in the cytosol. (R)-(+)-Citronellal:NAD+ Oxidoreductase, encoded by SAG1051 or NP_688060.1.
- H2O + NAD+ + (S)-3,7-Dimethyloct-6-enal <-> Citronellate + 2 H+ + NADH in the cytosol. (S)-(-)-Citronellal:NAD+ Oxidoreductase, encoded by SAG1051 or NP_688060.1.
- Violaxanthin <-> Neoxanthin in the cytosol. violaxanthin-neoxanthin isomerase (epoxide-opening), encoded by SAG0764.
- 9-cis-Neoxanthin <-> 9-cis-Violaxanthin in the cytosol. violaxanthin-neoxanthin isomerase (epoxide-opening), encoded by SAG0764.

Genes: SAG1315, NP_688313.1, SAG1538, NP_688060.1, SAG1051, NP_688738.1, SAG1748, SAG0764